One subsystem of GCA_003315195.1 (dienerlab/2026_strain_course), a genome-scale metabolic model of an organism or community that the file does not name: 6 reactions and 5 genes.

1. 5-aminolevulinate hydro-lyase (adding 5-aminolevulinate and cyclizing; porphobilinogen-forming), EC 4.2.1.24
   2 5-Aminolevulinate => 2 H2O + H+ + Porphobilinogen  (cytosol)
   Genes: QNRV01000002_1_185

2. porphobilinogen:(4-[2-carboxyethyl]-3-[carboxymethyl]pyrrol-2-yl)methyltransferase (hydrolysing), EC 2.5.1.61
   H2O + 4 Porphobilinogen => 4 NH3 + Hydroxymethylbilane  (cytosol)
   Genes: QNRV01000013_1_33

3. Hydroxymethylbilane hydro-lyase(cyclizing), EC 4.2.1.75
   Hydroxymethylbilane <=> H2O + UroporphyrinogenIII  (cytosol)

4. (S)-4-Amino-5-oxopentanoate 4,5-aminomutase, EC 5.4.3.8
   5-Aminolevulinate <=> L-Glutamate1-semialdehyde  (cytosol)
   Genes: QNRV01000003_1_107

5. L-glutamate-semialdehyde: NADP+ oxidoreductase(L-glutamyl-tRNA(Glu)-forming), EC 1.2.1.70
   H+ + NADPH + L-Glutamyl-tRNA-Glu => NADP + L-Glutamate1-semialdehyde + tRNA-Glu  (cytosol)
   Genes: QNRV01000053_1_7

6. L-Glutamate:tRNA(Glu) ligase (AMP-forming), EC 6.1.1.17
   ATP + L-Glutamate + tRNA-Glu => PPi + H+ + AMP + L-Glutamyl-tRNA-Glu  (cytosol)
   Genes: QNRV01000009_1_28

Genes: QNRV01000002_1_185, QNRV01000013_1_33, QNRV01000003_1_107, QNRV01000053_1_7, QNRV01000009_1_28

Subsystem: tetrapyrrole biosynthesis I (from glutamate)